Cardiolipin Biosynthesis CL(8:0/13:0/i-18:0/i-19:0) (SMP0228789)

Organism: Homo sapiens
Category: Metabolite Pathway / Metabolic

Description
Cardiolipin (CL) is an important component of the inner mitochondrial membrane where it constitutes about 20% of the total lipid composition. It is essential for the optimal function of numerous enzymes that are involved in mitochondrial energy metabolism (Wikipedia). Cardiolipin biosynthesis occurs mainly in the mitochondria, but there also exists an alternative synthesis route for CDP-diacylglycerol that takes place in the endoplasmic reticulum. This second route may supplement this pathway. All membrane-localized enzymes are coloured dark green in the image. First, dihydroxyacetone phosphate (or glycerone phosphate) from glycolysis is used by the cytosolic enzyme glycerol-3-phosphate dehydrogenase [NAD(+)] to synthesize sn-glycerol 3-phosphate. Second, the mitochondrial outer membrane enzyme glycerol-3-phosphate acyltransferase esterifies an acyl-group to the sn-1 position of sn-glycerol 3-phosphate to form 1-acyl-sn-glycerol 3-phosphate (lysophosphatidic acid or LPA). Third, the enzyme 1-acyl-sn-glycerol-3-phosphate acyltransferase converts LPA into phosphatidic acid (PA or 1,2-diacyl-sn-glycerol 3-phosphate) by esterifying an acyl-group to the sn-2 position of the glycerol backbone. PA is then transferred to the inner mitochondrial membrane to continue cardiolipin synthesis. Fourth, magnesium-dependent phosphatidate cytidylyltransferase catalyzes the conversion of PA into CDP-diacylglycerol. Fifth, CDP-diacylglycerol--glycerol-3-phosphate 3-phosphatidyltransferase synthesizes phosphatidylglycerophosphate (PGP). Sixth, phosphatidylglycerophosphatase and protein-tyrosine phosphatase dephosphorylates PGP to form phosphatidylglycerol (PG). Last, cardiolipin synthase catalyzes the synthesis of cardiolipin by transferring a phosphatidyl group from a second CDP-diacylglycerol to PG. It requires a divalent metal cation cofactor.

Reactions among these elements
1. Dihydroxyacetone phosphate + NADH => Glycerol 3-phosphate + NAD; enzyme: Glycerol-3-phosphate dehydrogenase [NAD(+)], cytoplasmic (GPD1)
2. Octanoyl-CoA + Glycerol 3-phosphate => Coenzyme A + LysoPA(8:0/0:0); enzyme: Glycerol-3-phosphate acyltransferase (GPAM)
3. LysoPA(8:0/0:0) + Tridecanoyl-CoA => Coenzyme A + PA(8:0/13:0); enzyme: 1-Acyl-sn-glycerol-3-phosphate acyltransferase epsilon

Proteins
Glycerol-3-phosphate dehydrogenase [NAD(+)], cytoplasmic (GPD1, P21695); 1-Acyl-sn-glycerol-3-phosphate acyltransferase epsilon (AGPAT5, Q9NUQ2); Phosphatidate cytidylyltransferase 2 (CDS2, O95674); CDP-diacylglycerol--glycerol-3-phosphate 3-phosphatidyltransferase, mitochondrial (PGS1, Q32NB8); Phosphatidylglycerophosphatase and protein-tyrosine phosphatase 1 (PTPMT1, Q8WUK0); Cardiolipin synthase (CRLS1, Q9UJA2); Glycerol-3-phosphate acyltransferase

Genes in the diagram
GPAM

Metabolites
CDP-DG(i-18:0/i-19:0); Coenzyme A; Cytidine monophosphate; Cytidine triphosphate; Dihydroxyacetone phosphate; Glycerol 3-phosphate; Hydrogen Ion; LysoPA(8:0/0:0); NAD; NADH; Octanoyl-CoA; PA(8:0/13:0); PG(16:0/16:0); Phosphate; Pyrophosphate; Tridecanoyl-CoA; Water

References
PMID 16678169, PMID 21173190, PMID 22409430, PMID 18238778, PMID 24549054, PMID 7772607, PMID 14702039, PMID 17974005